One subsystem of AA4 (Toepfer-Lab/C7-maize-syncom), a genome-scale metabolic model of an organism or community that the file does not name: 13 reactions and 12 genes.
The model file names no subsystems; reactions are grouped by the subsystem or pathway that their identifiers have in BiGG, VMH, KEGG or MetaCyc, so a group may be only a fragment of its pathway.

reaction | equation | compartment | EC | gene rule | PMID
4-(2-Aminoethyl)-1,2-benzenediol:oxygen oxidoreductase(deaminating)(flavin-containing) | Dopamine + H2O + O2 -> 3,4-Dihydroxyphenylacetaldehyde + Hydrogen peroxide + Ammonium | periplasm | 1.4.3.21, 1.4.3.4, 1.4.9.2, 1.4.99.4 | WP_079231077.1 | -
Allantoinase | Allantoin + H2O -> Allantoate + H+ | cytosol | 3.5.2.5 | - | -
Carbamate kinase | ATP + CO2 + Ammonium <-> ADP + Carbamoyl phosphate + 2 H+ | cytosol | 2.7.2.2 | WP_079231466.1 or WP_079231744.1 | -
Carboxylic acid dissociation | CO2 + H2O <-> Carbonic acid | cytosol | - | WP_079231631.1 | -
NADH:flavorubredoxin oxidoreductase | H+ + NADH + 2 Nitric oxide -> H2O + Nitrous oxide + NAD+ | cytosol | 1.7.1.14 | WP_063858407.1 or (WP_063858407.1 and WP_079231734.1) | -
Nitric oxide dioxygenase | NADH + 2 Nitric oxide + 2 O2 -> H+ + NAD+ + 2 Nitrate | cytosol | 1.14.12.17 | WP_025203455.1 | -
Nitric oxide dioxygenase | NADPH + 2 Nitric oxide + 2 O2 -> H+ + NADP+ + 2 Nitrate | cytosol | 1.14.12.17 | WP_025203455.1 | -
Nitrite Reductase (NADPH) | 5 H+ + 3 NADPH + Nitrite -> 2 H2O + 3 NADP+ + Ammonium | cytosol | 1.7.1.4 | WP_079230891.1 | -
Phenethylamine oxidase | H2O + O2 + Phenethylamine -> Hydrogen peroxide + Ammonium + Phenylacetaldehyde | periplasm | 1.4.3.21, 1.4.3.22, 1.4.3.4, 1.4.3.6 | WP_079231077.1 | -
Tyramine:oxygen oxidoreductase(deaminating)(flavin-containing) (periplasm) | H2O + O2 + Tyramine -> 4-Hydroxyphenylacetaldehyde + Hydrogen peroxide + Ammonium | periplasm | 1.4.3.21, 1.4.3.22, 1.4.3.4, 1.4.9.2, 1.4.99.4 | WP_079231077.1 | -
Ureidoglycolate hydrolase | H2O + 2 H+ + (-)-Ureidoglycolate -> CO2 + Glyoxylate + 2 Ammonium | cytosol | 3.5.1.116, 3.5.3.19 | WP_014169474.1 | -
Urea carboxylase | ATP + Bicarbonate + Urea <-> ADP + Allophanate + H+ + Phosphate | cytosol | 6.3.4.6 | WP_014169164.1 or WP_079231097.1 | -
Allophanate hydrolase | Allophanate + H2O + 3 H+ -> 2 CO2 + 2 Ammonium | cytosol | 3.5.1.54 | WP_014169163.1 or WP_079231097.1 or (WP_014169163.1 and WP_014169164.1) | -

Subsystem: Nitrogen metabolism